A KEGG organism pathway
Organism: Arthrobacter sp. NyZ413 (Prokaryotes > Bacteria > Actinomycetota > Arthrobacter)
Projected from a reference pathway through KEGG orthologs, so not all of it need apply to this organism.

Reactions
- Succinate + Quinone => Fumarate + Hydroquinone. Quinone + Succinate <=> Hydroquinone + Fumarate (R02164, EC 1.3.5.1). Catalysed by succinate dehydrogenase flavoprotein subunit: sdhA (ABCW42_05860); succinate dehydrogenase iron-sulfur subunit: ABCW42_05855; succinate dehydrogenase cytochrome b subunit: sdhC (ABCW42_05870); succinate dehydrogenase membrane anchor subunit: ABCW42_05865.

Other genes on the map
- ABCW42_05975: FAD-dependent oxidoreductase [K03885; EC 1.6.5.9]
- ABCW42_09035: cytochrome b N-terminal domain-containing protein [K03887; EC 7.1.1.8]
- ABCW42_11210: Rieske 2Fe-2S domain-containing protein [K03890; EC 7.1.1.8]
- ABCW42_11215: cytochrome bc complex cytochrome b subunit [K03891; EC 7.1.1.8]
- ABCW42_11205: c-type cytochrome [K03889; EC 7.1.1.8]
- ABCW42_11880: heme o synthase [K02257; EC 2.5.1.141]
- ABCW42_11230: cytochrome c oxidase subunit 4 [K27109; EC 7.1.1.9]
- ABCW42_11200: heme-copper oxidase subunit III [K02276; EC 7.1.1.9]
- ctaD (ABCW42_11235): (GenBank) cytochrome c oxidase subunit I [K02274; EC 7.1.1.9]
- coxB (ABCW42_11240): (GenBank) cytochrome c oxidase subunit II [K02275; EC 7.1.1.9]
- ABCW42_11875: COX15/CtaA family protein [K02259; EC 1.17.99.9]
- ABCW42_08250: cytochrome ubiquinol oxidase subunit I [K00425; EC 7.1.1.7]
- cydB (ABCW42_08255): (GenBank) cytochrome d ubiquinol oxidase subunit II [K00426; EC 7.1.1.7]
- atpA (ABCW42_13635): (GenBank) F0F1 ATP synthase subunit alpha [K02111; EC 7.1.2.2, 7.2.2.1]
- atpD (ABCW42_13625): (GenBank) F0F1 ATP synthase subunit beta [K02112; EC 7.1.2.2, 7.2.2.1]
- ABCW42_13630: F0F1 ATP synthase subunit gamma [K02115]
- ABCW42_13640: F0F1 ATP synthase subunit delta [K02113]
- ABCW42_13620: F0F1 ATP synthase subunit epsilon [K02114]
- atpB (ABCW42_13655): (GenBank) F0F1 ATP synthase subunit [K02108]
- ABCW42_13645: F0F1 ATP synthase subunit
- atpE (ABCW42_13650): (GenBank) ATP synthase F0 subunit [K02110]

The pathway described above: Oxidative phosphorylation - Arthrobacter sp. NyZ413
KEGG pathway artn00190
Class: Metabolism > Energy metabolism

Modules complete in this genome
- Succinate dehydrogenase, prokaryotes (M00149)
- Cytochrome bc1 complex respiratory unit (M00151)
- Cytochrome c oxidase, prokaryotes (M00155)
- F-type ATPase, prokaryotes and chloroplasts (M00157)
